One subsystem of KBase model GCF_001189295.1, a genome-scale metabolic model of Chondromyces crocatus: 30 reactions and 43 genes.
The model file names no subsystems; reactions are grouped by the subsystem or pathway that their identifiers have in BiGG, VMH, KEGG or MetaCyc, so a group may be only a fragment of its pathway.

1. Cob(1)alamin transport via ABC system, EC 3.6.3.33
   H2O [cytosol] + ATP [cytosol] + Cbl [extracellular space] -> ADP [cytosol] + Phosphate [cytosol] + H+ [cytosol] + Cbl [cytosol]
   Genes: CMC5_RS01990 and CMC5_RS33405 and CMC5_RS38760 and CMC5_RS40165

2. D-glucosamine transport via PEP:Pyr PTS
   Phosphoenolpyruvate [cytosol] + GLUM [extracellular space] <-> Pyruvate [cytosol] + D-Glucosamine phosphate [cytosol]
   Genes: CMC5_RS16130

3. D-fructose transport via PEP:Pyr PTS
   Phosphoenolpyruvate [cytosol] + D-Fructose [extracellular space] <-> Pyruvate [cytosol] + D-fructose-1-phosphate [cytosol]
   Genes: CMC5_RS16130

4. mannitol transport via PEP:Pyr PTS
   Phosphoenolpyruvate [cytosol] + D-Mannitol [extracellular space] <-> Pyruvate [cytosol] + D-mannitol-1-phosphate [cytosol]
   Genes: CMC5_RS16130

5. maltose transport via PEP:Pyr PTS
   Phosphoenolpyruvate [cytosol] + Maltose [extracellular space] <-> Pyruvate [cytosol] + maltose-6-phosphate [cytosol]
   Genes: CMC5_RS16130

6. sucrose transport via PEP:Pyr PTS
   Phosphoenolpyruvate [cytosol] + Sucrose [extracellular space] <-> Pyruvate [cytosol] + 6-Phosphosucrose [cytosol]
   Genes: CMC5_RS16130

7. Galactitol transport via PEP:Pyr PTS
   Phosphoenolpyruvate [cytosol] + Dulcose [extracellular space] <-> Pyruvate [cytosol] + Galactitol 1-phosphate [cytosol]
   Genes: CMC5_RS16130

8. N-Acetyl-D-glucosamine transport via PEP:Pyr PTS
   Phosphoenolpyruvate [cytosol] + N-Acetyl-D-glucosamine [extracellular space] <-> Pyruvate [cytosol] + N-Acetyl-D-glucosamine 6-phosphate [cytosol]
   Genes: CMC5_RS16130

9. arbutin transport via PEP:Pyr PTS
   Phosphoenolpyruvate [cytosol] + Ursin [extracellular space] <-> Pyruvate [cytosol] + Arbutin-6P [cytosol]
   Genes: CMC5_RS16130

10. D-sorbitol transport via PEP:Pyr PTS
   Phosphoenolpyruvate [cytosol] + Sorbitol [extracellular space] <-> Pyruvate [cytosol] + Sorbitol 6-phosphate [cytosol]
   Genes: CMC5_RS16130

11. D-mannose transport via PEP:Pyr PTS
   Phosphoenolpyruvate [cytosol] + D-Mannose [extracellular space] <-> Pyruvate [cytosol] + D-mannose-6-phosphate [cytosol]
   Genes: CMC5_RS16130

12. D-glucose transport via PEP:Pyr PTS
   D-Glucose [extracellular space] + Phosphoenolpyruvate [cytosol] <-> Pyruvate [cytosol] + D-glucose-6-phosphate [cytosol]
   Genes: CMC5_RS16130

13. trehalose transport via PEP:Pyr PTS
   Phosphoenolpyruvate [cytosol] + TRHL [extracellular space] <-> Pyruvate [cytosol] + Trehalose 6-phosphate [cytosol]
   Genes: CMC5_RS16130

14. ATP phosphohydrolase (glycerol-3-phosphate-importing), EC 3.6.3.20, 7.6.2.j
   H2O [cytosol] + ATP [cytosol] + Glycerol-3-phosphate [extracellular space] -> ADP [cytosol] + Phosphate [cytosol] + H+ [cytosol] + Glycerol-3-phosphate [cytosol]
   Genes: CMC5_RS00755 or CMC5_RS05465

15. Na+/glutamate symport
   L-Glutamate [extracellular space] + Na+ [extracellular space] <-> L-Glutamate [cytosol] + Na+ [cytosol]
   Genes: CMC5_RS13075 and CMC5_RS11430

16. nonpolar-amino-acid-transporting ATPase, EC 3.6.3.22
   H2O [cytosol] + ATP [cytosol] + L-Leucine [extracellular space] -> ADP [cytosol] + Phosphate [cytosol] + H+ [cytosol] + L-Leucine [cytosol]
   Genes: CMC5_RS00620 or (CMC5_RS40240 and CMC5_RS29930 and CMC5_RS34700 and CMC5_RS34695 and CMC5_RS20510 and CMC5_RS23370 and CMC5_RS26820 and CMC5_RS02000 and CMC5_RS34690 and CMC5_RS23365 and CMC5_RS34705 and CMC5_RS22200) or CMC5_RS00630 or CMC5_RS00625 or CMC5_RS02005

17. nonpolar-amino-acid-transporting ATPase, EC 3.6.3.22
   H2O [cytosol] + ATP [cytosol] + L-Methionine [extracellular space] -> ADP [cytosol] + Phosphate [cytosol] + L-Methionine [cytosol] + H+ [cytosol]
   Genes: CMC5_RS08625 and CMC5_RS08630

18. spermidine transport via ABC system, EC 3.6.3.31
   H2O [cytosol] + ATP [cytosol] + Spermidine [extracellular space] -> ADP [cytosol] + Phosphate [cytosol] + H+ [cytosol] + Spermidine [cytosol]
   Genes: CMC5_RS05805 and CMC5_RS05510 and CMC5_RS05500 and CMC5_RS05820 and CMC5_RS05815 and CMC5_RS05810 and CMC5_RS05505 and CMC5_RS05515

19. D-methionine transport via ABC system, EC 7.4.2.j
   H2O [cytosol] + ATP [cytosol] + D-Methionine [extracellular space] -> ADP [cytosol] + Phosphate [cytosol] + H+ [cytosol] + D-Methionine [cytosol]
   Genes: CMC5_RS08625 and CMC5_RS08630

20. putrescine transport via ABC system, EC 3.6.3.31
   H2O [cytosol] + ATP [cytosol] + Putrescine [extracellular space] -> ADP [cytosol] + Phosphate [cytosol] + H+ [cytosol] + Putrescine [cytosol]
   Genes: CMC5_RS05805 and CMC5_RS05510 and CMC5_RS05815 and CMC5_RS05500 and CMC5_RS05820 and CMC5_RS05810 and CMC5_RS05505 and CMC5_RS05515

21. ATP phosphohydrolase (disaccharide-importing), EC 3.6.3.18
   H2O [cytosol] + ATP [cytosol] + Amylotriose [extracellular space] -> ADP [cytosol] + Phosphate [cytosol] + H+ [cytosol] + Amylotriose [cytosol]
   Genes: CMC5_RS08165 and CMC5_RS00750 and CMC5_RS00745 and CMC5_RS08170 and CMC5_RS08175

22. Maltose-ABC transport, EC 3.6.3.18, 3.6.3.19, 3.A.1.1.-
   H2O [cytosol] + ATP [cytosol] + Maltose [extracellular space] -> ADP [cytosol] + Phosphate [cytosol] + H+ [cytosol] + Maltose [cytosol]
   Genes: CMC5_RS08165 and CMC5_RS00750 and CMC5_RS00745 and CMC5_RS08170 and CMC5_RS08175

23. acetoacetate transport via proton symport
   H+ [extracellular space] + Acetoacetate [extracellular space] <-> H+ [cytosol] + Acetoacetate [cytosol]
   Genes: CMC5_RS11730

24. Butyrate transport via proton symport, reversible
   H+ [extracellular space] + Butyrate [extracellular space] <-> H+ [cytosol] + Butyrate [cytosol]
   Genes: CMC5_RS11730

25. Glycine betaine transport via ABC system, EC 3.A.1.12.-
   H2O [cytosol] + ATP [cytosol] + BET [extracellular space] -> ADP [cytosol] + Phosphate [cytosol] + H+ [cytosol] + BET [cytosol]
   Genes: CMC5_RS08820 or CMC5_RS08825

26. nonpolar-amino-acid-transporting ATPase, EC 3.6.3.22
   H2O [cytosol] + ATP [cytosol] + L-Proline [extracellular space] -> ADP [cytosol] + Phosphate [cytosol] + H+ [cytosol] + L-Proline [cytosol]
   Genes: CMC5_RS08820 or CMC5_RS08825

27. maltohexaose transport via ABC system
   H2O [cytosol] + ATP [cytosol] + Maltohexaose [extracellular space] -> ADP [cytosol] + Phosphate [cytosol] + H+ [cytosol] + Maltohexaose [cytosol]
   Genes: (CMC5_RS08170 and CMC5_RS00750) or (CMC5_RS00745 and CMC5_RS08175) or CMC5_RS08165

28. nonpolar-amino-acid-transporting ATPase, EC 3.6.3.22
   H2O [cytosol] + ATP [cytosol] + L-Isoleucine [extracellular space] -> ADP [cytosol] + Phosphate [cytosol] + H+ [cytosol] + L-Isoleucine [cytosol]
   Genes: CMC5_RS00620 or (CMC5_RS40240 and CMC5_RS29930 and CMC5_RS34700 and CMC5_RS34695 and CMC5_RS20510 and CMC5_RS23370 and CMC5_RS26820 and CMC5_RS02000 and CMC5_RS34690 and CMC5_RS23365 and CMC5_RS34705 and CMC5_RS22200) or CMC5_RS00630 or CMC5_RS00625 or CMC5_RS02005

29. nonpolar-amino-acid-transporting ATPase, EC 3.6.3.22
   H2O [cytosol] + ATP [cytosol] + L-Valine [extracellular space] -> ADP [cytosol] + Phosphate [cytosol] + H+ [cytosol] + L-Valine [cytosol]
   Genes: CMC5_RS00620 or (CMC5_RS40240 and CMC5_RS29930 and CMC5_RS34700 and CMC5_RS34695 and CMC5_RS20510 and CMC5_RS23370 and CMC5_RS26820 and CMC5_RS02000 and CMC5_RS34690 and CMC5_RS23365 and CMC5_RS34705 and CMC5_RS22200) or CMC5_RS00630 or CMC5_RS00625 or CMC5_RS02005

30. manganese transport in via proton symport, EC 2.A.55.-.-
   Mn2+ [extracellular space] + H+ [extracellular space] -> Mn2+ [cytosol] + H+ [cytosol]

Genes: CMC5_RS01990, CMC5_RS33405, CMC5_RS38760, CMC5_RS40165, CMC5_RS16130, CMC5_RS00755, CMC5_RS05465, CMC5_RS13075, CMC5_RS11430, CMC5_RS00620, CMC5_RS40240, CMC5_RS29930, CMC5_RS34700, CMC5_RS34695, CMC5_RS20510, CMC5_RS23370, CMC5_RS26820, CMC5_RS02000, CMC5_RS34690, CMC5_RS23365, CMC5_RS34705, CMC5_RS22200, CMC5_RS00630, CMC5_RS00625, CMC5_RS02005, CMC5_RS08625, CMC5_RS08630, CMC5_RS05805, CMC5_RS05510, CMC5_RS05500, CMC5_RS05820, CMC5_RS05815, CMC5_RS05810, CMC5_RS05505, CMC5_RS05515, CMC5_RS08165, CMC5_RS00750, CMC5_RS00745, CMC5_RS08170, CMC5_RS08175, CMC5_RS11730, CMC5_RS08820, CMC5_RS08825

Subsystem: Transport, Inner Membrane